iEC042_1314 (pascalaldo/bigg_models_data), a genome-scale metabolic model of an organism or community that the file does not name: subsystems with one or two reactions
The model file names no subsystems; reactions are grouped by the subsystem or pathway that their identifiers have in BiGG, VMH, KEGG or MetaCyc, so a group may be only a fragment of its pathway.

Alternate Carbon
- trans-Aconitate ⇌ cis-Aconitate in the cytosol. aconitate isomerase (spontaneous) (EC 5.3.3.7), spontaneous (no gene).
- trans-Aconitate + S-Adenosyl-L-methionine → E-3-carboxy-2-pentenedioate 6-methyl ester + S-Adenosyl-L-homocysteine in the cytosol. Trans-aconitate methyltransferase (EC 2.1.1.144), encoded by EC042_1652.

Biomass and maintenance functions
- ATP + H2O → ADP + H+ + Phosphate in the cytosol. ATP maintenance requirement (EC 3.6.1.15, 3.6.1.3, 3.6.1.5), no gene assigned.
- ATP + H2O → ADP + H+ + Phosphate in the cytosol. nucleoside-triphosphatase (ATP) (EC 3.6.1.15, 3.6.1.3, 3.6.1.5), encoded by EC042_0685 or EC042_4636.

Glycine, serine and threonine metabolism
- Betaine aldehyde + H2O + NAD+ → Glycine betaine + 2 H+ + NADH in the cytosol. betaine-aldehyde dehydrogenase (EC 1.2.1.8), encoded by EC042_0345.

Alternate Carbon and Nitrogen source, Amines and Polyamines Metabolism
- Betaine aldehyde + H2O + NADP+ → Glycine betaine + 2 H+ + NADPH in the cytosol. betaine-aldehyde dehydrogenase (EC 1.2.1.8), encoded by EC042_0345.

ROS Detoxification
- 2 Hydrogen peroxide → 2 H2O + O2 in the cytosol. catalase (EC 1.11.1.21, 1.11.1.6), encoded by EC042_1897 or EC042_4318. Closed in the default model.
- 2 H+ + 2 Superoxide anion → Hydrogen peroxide + O2 in the cytosol. superoxide dismutase (EC 1.15.1.1), encoded by EC042_4281 or EC042_1825. Closed in the default model.

Other Amino Acid Metabolism
- Choline + NAD+ → Betaine aldehyde + H+ + NADH in the cytosol. choline dehydrogenase (EC 1.1.1, 1.1.1.1), encoded by EC042_0344.

Sulfite metabolism
- Hydrogen cyanide + Thiosulfate → H+ + Sulfite + Thiocyanate in the cytosol. Cyanide sulfurtransferase (EC 2.8.1.1), encoded by EC042_3685.

Iron uptake and metabolism
- 2 flavodoxin semi oxidized + NADPH → 2 Flavodoxin reduced + H+ + NADP+ in the cytosol. flavodoxin reductase (NADPH), encoded by (EC042_0712 and EC042_4298) or (EC042_3106 and EC042_4298).

Glutathione metabolism
- 2 Reduced glutathione + Hydrogen peroxide → Oxidized glutathione + 2 H2O in the cytosol. glutathione peridoxase (EC 1.11.1.9), encoded by EC042_1877.

Butanoate metabolism
- CO2 + H2O ⇌ H+ + Bicarbonate in the cytosol. HCO3 equilibration reaction (EC 4.2.1.1), encoded by EC042_0125 or EC042_0376.

Ubiquinone and other terpenoid-quinone biosynthesis
- chorismate → Isochorismate in the cytosol. Isochorismate Synthase, encoded by EC042_0631.

Respiration
- ATP + Diphosphate ⇌ ADP + Inorganic triphosphate in the cytosol. polyphosphate kinase, encoded by EC042_2702.
- ATP + Phosphate ⇌ ADP + Diphosphate in the cytosol. polyphosphate kinase, encoded by EC042_2702.

Selenoamino acid metabolism
- ATP + H2O + Selenide → AMP + Phosphate + Selenophosphate in the cytosol. Selenophosphate synthase (EC 2.7.9.3), encoded by EC042_1930.

Sulfur metabolism
- 5 H+ + 3 NADPH + Sulfite → 3 H2O + Hydrogen sulfide + 3 NADP+ in the cytosol. sulfite reductase (NADPH2), encoded by EC042_2958 and EC042_2959.

Cofactor and Prosthetic Group Metabolism
- Hydrogen peroxide + Reduced thioredoxin → 2 H2O + Oxidized thioredoxin in the cytosol. hydrogen peroxide reductase (thioredoxin) (EC 1.11.1.15, 1.11.1.16), encoded by (EC042_2681 and EC042_4158) or (EC042_2681 and EC042_2788) or EC042_1877.

Glycine, serine, alanine, and threonine metabolism
- L-Allo-threonine → Acetaldehyde + Glycine in the cytosol. L-allo-Threonine Aldolase, encoded by EC042_2755 or EC042_0962.
- L-Threonine → Acetaldehyde + Glycine in the cytosol. Threonine aldolase, encoded by EC042_2755 or EC042_0962.

Nucleotides and nucleic acids
- 2 H2O + O2 + Urate → Allantoin + CO2 + Hydrogen peroxide in the cytosol. uricase (EC 1.7.3.3), no gene assigned.

Translation
- 2 H+ + alpha-D-Ribose 5-phosphate + Uracil → H2O + Pseudouridine 5-phosphate in the cytosol. Pseudouridylate synthase, encoded by EC042_2796.

Fatty acid oxidation
- Hexadecenoyl-CoA (n-C16:1CoA) → trans-Hexadec-2-enoyl-CoA in the cytosol. hexadecenoyl coa cis trans isomerization, encoded by EC042_4224.

Purine synthesis
- 5-amino-1-(5-phospho-D-ribosyl)imidazole-4-carboxylate + L-Aspartate + ATP ⇌ (S)-2-[5-Amino-1-(5-phospho-D-ribosyl)imidazole-4-carboxamido]succinate + ADP + H+ + Phosphate in the cytosol. phosphoribosylaminoimidazolesuccinocarboxamide synthase, encoded by EC042_2677.

Tryptophan metabolism
- 2-Oxoglutarate + L-Tryptophan ⇌ L-Glutamate + Indolepyruvate in the cytosol. tryptophan transaminase (EC 2.6.1.27), encoded by EC042_4422.

Transport, extracellular
- H+ [extracellular space] + myo-Inositol [extracellular space] ⇌ H+ [cytosol] + myo-Inositol [cytosol]. inositol transport in via proton symport, no gene assigned.

Benzoate degradation
- CoA + 3-Oxoadipyl-CoA → Acetyl-CoA + Succinyl-CoA in the cytosol. 3-oxoadipyl-CoA thiolase (EC 2.3.1.16, 2.3.1.174), encoded by EC042_3042.

siderophore biosynthesis
- Isochorismate → Pyruvate + salicylate in the cytosol. salicylate synthase (EC 4.2.99.21), encoded by EC042_2208.

iron metabolism
- Iron [extracellular space] ⇌ Iron [periplasm]. iron transporter, encoded by EC042_2211 or EC042_2210.
- Iron [periplasm] ⇌ Iron [cytosol]. iron transporter, encoded by EC042_2211 or EC042_2210.

penicillin breakdown
- Penicillin G [extracellular space] ⇌ Penicillin G [periplasm]. Penicillin transport via outer membrane porin, encoded by EC042_0302 or EC042_1020 or EC042_1523 or EC042_2456.
- 6 Aminopenicillanic acid [extracellular space] ⇌ 6 Aminopenicillanic acid [periplasm]. 6 aminopenicillanic acid transport via outer membrane porin, encoded by EC042_0302 or EC042_1020 or EC042_1523 or EC042_2456.

Aromatic Acid Breakdown
- Phenylacetic acid [extracellular space] ⇌ Phenylacetic acid [periplasm]. Phenylacetic acid transport via outer membrane porin, encoded by EC042_0302 or EC042_1020 or EC042_1523 or EC042_2456.

Pyrimidine metabolism
- H2O + UTP → H+ + Phosphate + UDP in the cytosol. nucleoside-triphosphatase (UTP) (EC 3.1.3.2, 3.6.1.15, 3.6.1.39), encoded by EC042_4002.

NAD Metabolism
- ATP + Nicotinate D-ribonucleoside → ADP + H+ + Nicotinate D-ribonucleotide in the cytosol. Nicotinate D-ribonucleotide synthase (ATP) (EC 2.7.1.173), encoded by EC042_4316.
- H2O + NMN → Phosphate + N-Ribosylnicotinamide in the cytosol. Nicotinamide ribonucleotide phosphohydrolase (EC 3.1.3.-, 3.1.3.5), encoded by EC042_4316.

Ubiquinone Biosynthesis
- 2-Octaprenyl-6-methoxy-1,4-benzoquinone + S-Adenosyl-L-methionine → 2-Octaprenyl-3-methyl-6-methoxy-1,4-benzoquinone + S-Adenosyl-L-homocysteine + H+ in the cytosol. URFGTT (EC 2.1.1.163, 2.1.1.201), encoded by EC042_4213.

Fructose and mannose metabolism
- NADP+ + D-Sorbitol 6-phosphate → H+ + NADPH + Sorbose 1-phosphate in the cytosol. L-sorbosone dehydrogenase, encoded by EC042_4384.